Pathway: Sulfur metabolism - Bifidobacterium catenulatum DSM 16992 = JCM 1194 = LMG 11043
KEGG pathway bcat00920
Organism: Bifidobacterium catenulatum DSM 16992 = JCM 1194 = LMG 11043 (Prokaryotes > Bacteria > Actinomycetota > Bifidobacterium)
The steps and any description are KEGG's general ones. This genome's genes are matched to them by orthology.
Class: Metabolism > Energy metabolism

Sulfur is an essential element for life and the metabolism of organic sulfur compounds plays an important role in the global sulfur cycle. Sulfur occurs in various oxidation states ranging from +6 in sulfate to -2 in sulfide (H2S). Sulfate reduction can occur in both an energy consuming assimilatory pathway and an energy producing dissimilatory pathway. The assimilatory pathway, which is found in a wide range of organisms, produces reduced sulfur compounds for the biosynthesis of S-containing amino acids and does not lead to direct excretion of sulfide. In the dissimilatory pathway, which is restricted to obligatory anaerobic bacterial and archaeal lineages, sulfate (or sulfur) is the terminal electron acceptor of the respiratory chain producing large quantities of inorganic sulfide. Both pathways start from the activation of sulfate by reaction with ATP to form adenylyl sulfate (APS). In the assimilatory pathway APS is converted to 3'-phosphoadenylyl sulfate (PAPS) and then reduced to sulfite, and sulfite is further reduced to sulfide by the assimilatory sulfite reductase. In the dissimilatory pathway APS is directly reduced to sulfite, and sulfite is further reduced to sulfide by the dissimilatory sulfite reductase. The capacity for oxidation of sulfur is quite widespread among bacteria and archaea, comprising phototrophs and chemolithoautotrophs. The SOX (sulfur-oxidation) system is a well-known sulfur oxidation pathway and is found in both photosynthetic and non-photosynthetic sulfur-oxidizing bacteria. Green sulfur bacteria and purple sulfur bacteria carry out anoxygenic photosynthesis with reduced sulfur compounds such as sulfide and elemental sulfur, as well as thiosulfate (in some species with the SOX system), as the electron donor for photoautotrophic growth. In some chemolithoautotrophic sulfur oxidizers (such as Thiobacillus denitrificans), it has been suggested that dissimilatory sulfur reduction enzymes operate in the reverse direction, forming a sulfur oxidation pathway from sulfite to APS and then to sulfate.

Reactions:
O-Succinyl-L-homoserine + Hydrogen sulfide => Succinate + L-Homocysteine. O-Succinyl-L-homoserine + Hydrogen sulfide <=> L-Homocysteine + Succinate (R01288, EC 2.5.1.48). Catalysed by cystathionine gamma-synthase: BBCT_0474.
L-Homoserine => O-Succinyl-L-homoserine. Succinyl-CoA + L-Homoserine <=> CoA + O-Succinyl-L-homoserine (R01777, EC 2.3.1.46). Catalysed by homoserine O-succinyltransferase/O-acetyltransferase: BBCT_1479.

Compounds on the reference map, across all species:
Acetate; Succinate; 3'-Phosphoadenylyl sulfate; Adenosine 3',5'-bisphosphate; Sulfate; L-Serine; Acetaldehyde; Sulfur; Sulfite; L-Cysteine; L-Homocysteine; Adenylyl sulfate; Taurine; L-Homoserine; Hydrogen sulfide; Thiosulfate; Methanethiol; Dimethyl sulfide; O-Acetyl-L-serine; O-Succinyl-L-homoserine; Trithionate; Tetrathionate; 2-(Methylthio)ethanesulfonate; S,S-Dimethyl-beta-propiothetin; 3-(Methylthio)propanoate; Dimethyl sulfone; Dimethyl sulfoxide; Methanesulfonic acid; Alkanesulfonate; S-Sulfanylglutathione; Polysulfide; 3-(Methylthio)propanoyl-CoA; 3-(Methylthio)acryloyl-CoA; Protein-trisulfide

Related pathways:
Glycine, serine and threonine metabolism; Cysteine and methionine metabolism; Methane metabolism; Other carbon fixation pathways
